One subsystem of KBase model GCF_000017045.1, a genome-scale metabolic model of Clostridium botulinum A str. Hall: 13 reactions and 5 genes.
The model file names no subsystems; reactions are grouped by the subsystem or pathway that their identifiers have in BiGG, VMH, KEGG or MetaCyc, so a group may be only a fragment of its pathway.

reaction | equation | compartment | EC | gene rule | PMID
5,6,7,8-tetrahydrobiopterin:NAD+ oxidoreductase | NADH + H+ + Dihydrobiopterin <-> NAD + Tetrahydrobiopterin | cytosol | 1.5.1.34, 1.6.99.7 | CLC_0915 | -
5,6,7,8-tetrahydrobiopterin:NADP+ oxidoreductase | NADPH + H+ + Dihydrobiopterin <-> NADP + Tetrahydrobiopterin | cytosol | 1.5.1.34 | CLC_0915 | -
GTP 8,9-hydrolase | H2O + GTP -> Formamidopyrimidine nucleoside triphosphate | cytosol | 3.5.4.16 | CLC_1588 | -
formamidopyrimidine nucleoside triphosphate amidohydrolase | H2O + Formamidopyrimidine nucleoside triphosphate <-> Formate + H+ + 2,5-Diaminopyrimidine nucleoside triphosphate | cytosol | 3.5.4.16 | CLC_1588 | -
2,5-Diaminopyrimidine nucleoside triphosphate mutase | 2,5-Diaminopyrimidine nucleoside triphosphate <-> 2,5-Diamino-6-(5'-triphosphoryl-3',4'-trihydroxy-2'-oxopentyl)- amino-4-oxopyrimidine | cytosol | 3.5.4.16 | CLC_1588 | -
2-Amino-4-hydroxy-6-(erythro-1,2,3-trihydroxypropyl) dihydropteridine triphosphate hydrolase | 2,5-Diamino-6-(5'-triphosphoryl-3',4'-trihydroxy-2'-oxopentyl)- amino-4-oxopyrimidine -> H2O + 7,8-Dihydroneopterin 3'-triphosphate | cytosol | 3.5.4.16 | CLC_1588 | -
2-Amino-4-hydroxy-6-(erythro-1,2,3-trihydroxypropyl) dihydropteridine triphosphate phosphohydrolase (alkaline optimum) | 3 H2O + 7,8-Dihydroneopterin 3'-triphosphate -> 3 Phosphate + 3 H+ + Dihydroneopterin | cytosol | 3.1.3.1 | - | -
2-amino-4-hydroxy-6-(D-erythro-1,2,3-trihydroxypropyl)-7,8-dihydropteridine glycolaldehyde-lyase | Dihydroneopterin -> Glycolaldehyde + 6-hydroxymethyl dihydropterin | cytosol | 4.1.2.25 | - | -
ATP:2-amino-4-hydroxy-6-hydroxymethyl-7,8-dihydropteridine 6'-pyrophosphotransferase | ATP + 6-hydroxymethyl dihydropterin <-> AMP + H+ + 2-Amino-4-hydroxy-6-hydroxymethyl-7-8-dihydropteridinediphosphate | cytosol | 2.7.6.3 | CLC_0885 | -
2-amino-4-hydroxy-6-hydroxymethyl-7,8-dihydropteridine-diphosphate:4-aminobenzoate 2-amino-4-hydroxydihydropteridine-6-methenyltransferase | ABEE + 2-Amino-4-hydroxy-6-hydroxymethyl-7-8-dihydropteridinediphosphate -> PPi + H+ + Dihydropteroate | cytosol | 2.5.1.15 | CLC_0883 | -
2-amino-4-hydroxy-6-hydroxymethyl-7,8-dihydropteridine:4-aminobenzoate 2-amino-4-hydroxydihydropteridine-6-methenyltransferase | ABEE + 6-hydroxymethyl dihydropterin <-> H2O + Dihydropteroate | cytosol | 2.5.1.15 | CLC_0883 | -
7,8-dihydropteroate:L-glutamate ligase (ADP-forming) | ATP + L-Glutamate + Dihydropteroate -> ADP + Phosphate + H+ + Dihydrofolate | cytosol | 6.3.2.12, 6.3.2.17 | CLC_3072 | -
Tetrahydrofolate:L-glutamate gamma-ligase (ADP-forming) | ATP + L-Glutamate + Tetrahydrofolate -> ADP + Phosphate + H+ + THF-L-glutamate | cytosol | 6.3.2.17 | CLC_3072 | -

Genes: CLC_0883, CLC_1588, CLC_0885, CLC_0915, CLC_3072

Subsystem: Folate biosynthesis